. (ModelSEED/MicrobiomeNotebooks): Pyrimidine metabolism
Organism: Acidaminococcus fermentans DSM 20731
44 reactions and 29 genes.
The model file names no subsystems; reactions are grouped by the subsystem or pathway that their identifiers have in BiGG, VMH, KEGG or MetaCyc, so a group may be only a fragment of its pathway.

1. ATP:CMP phosphotransferase (rxn00364_c0), EC 2.7.4.14, 2.7.4.25
   ATP + CMP + H+ <=> ADP + CDP  (cytosol)
   Genes: KEEIED_06305

2. ATP:dCMP phosphotransferase (rxn01219_c0), EC 2.7.4.14, 2.7.4.25
   ATP + H+ + dCMP <=> ADP + dCDP  (cytosol)
   Genes: KEEIED_06305

3. dCTP:cytidine 5'-phosphotransferase (rxn01705_c0), EC 2.7.1.48
   dCTP + Cytidine <=> CMP + H+ + dCDP  (cytosol)
   Genes: KEEIED_02545

4. dCTP:uridine 5'-phosphotransferase (rxn01674_c0), EC 2.7.1.48
   Uridine + dCTP <=> H+ + UMP + dCDP  (cytosol)
   Genes: KEEIED_02545

5. dATP:uridine 5'-phosphotransferase (rxn01129_c0), EC 2.7.1.48
   dATP + Uridine <=> H+ + UMP + dADP  (cytosol)
   Genes: KEEIED_02545

6. Uridine 5'-monophosphate phosphohydrolase (rxn00708_c0), EC 3.1.3.5
   H2O + UMP => Phosphate + Uridine  (cytosol)
   Genes: KEEIED_04390 or KEEIED_09510 or KEEIED_09515

7. dTTP:uridine 5'-phosphotransferase (rxn01516_c0), EC 2.7.1.48
   Uridine + TTP => H+ + UMP + dTDP  (cytosol)
   Genes: KEEIED_02545

8. dGTP:uridine 5'-phosphotransferase (rxn01370_c0), EC 2.7.1.48
   dGTP + Uridine <=> H+ + UMP + dGDP  (cytosol)
   Genes: KEEIED_02545

9. ATP:UMP phosphotransferase (rxn00119_c0), EC 2.7.4.14, 2.7.4.22, 2.7.4.4
   ATP + H+ + UMP <=> ADP + UDP  (cytosol)
   Genes: KEEIED_06990

10. dUTP:uridine 5'-phosphotransferase (rxn01679_c0), EC 2.7.1.48
   Uridine + dUTP <=> H+ + UMP + dUDP  (cytosol)
   Genes: KEEIED_02545

11. dUTP:cytidine 5'-phosphotransferase (rxn01706_c0), EC 2.7.1.48
   dUTP + Cytidine <=> CMP + H+ + dUDP  (cytosol)
   Genes: KEEIED_02545

12. ATP:dUMP phosphotransferase (rxn01517_c0), EC 2.7.4.4, 2.7.4.9
   ATP + H+ + dUMP <=> ADP + dUDP  (cytosol)
   Genes: KEEIED_03355

13. dGTP:cytidine 5'-phosphotransferase (rxn01510_c0), EC 2.7.1.48
   dGTP + Cytidine <=> CMP + H+ + dGDP  (cytosol)
   Genes: KEEIED_02545

14. ATP:dTMP phosphotransferase (rxn01513_c0), EC 2.7.4.12, 2.7.4.13, 2.7.4.9
   ATP + H+ + dTMP <=> ADP + dTDP  (cytosol)
   Genes: KEEIED_03355

15. ATP:dTDP phosphotransferase (rxn01512_c0), EC 2.7.4.6
   ATP + dTDP => ADP + TTP  (cytosol)

16. dTTP:cytidine 5'-phosphotransferase (rxn01515_c0), EC 2.7.1.48
   TTP + Cytidine => CMP + H+ + dTDP  (cytosol)
   Genes: KEEIED_02545

17. UTP:uridine 5'-phosphotransferase (rxn00712_c0), EC 2.7.1.48
   UTP + Uridine => UDP + H+ + UMP  (cytosol)
   Genes: KEEIED_02545

18. Uridine:phosphate alpha-D-ribosyltransferase (rxn01366_c0), EC 2.4.2.2, 2.4.2.3
   Phosphate + Uridine <=> Uracil + Ribose 1-phosphate  (cytosol)
   Genes: KEEIED_01905

19. UMP:diphosphate phospho-alpha-D-ribosyltransferase (rxn00711_c0), EC 2.4.2.9
   Uracil + PRPP => PPi + H+ + UMP  (cytosol)
   Genes: KEEIED_07645 and KEEIED_02260

20. Uridine ribohydrolase (rxn00797_c0), EC 3.2.2.3, 3.2.2.8
   Uracil + D-Ribose => H2O + Uridine  (cytosol)

21. dATP:cytidine 5'-phosphotransferase (rxn01128_c0), EC 2.7.1.48
   dATP + Cytidine <=> CMP + H+ + dADP  (cytosol)
   Genes: KEEIED_02545

22. 2'-Deoxycytidine 5'-monophosphate phosphohydrolase (rxn01218_c0), EC 3.1.3.-, 3.1.3.5
   H2O + dCMP => Phosphate + Deoxycytidine  (cytosol)
   Genes: KEEIED_04390 or KEEIED_09510 or KEEIED_09515

23. Deoxycytidine aminohydrolase (rxn01800_c0), EC 3.5.4.14, 3.5.4.5
   H2O + H+ + Deoxycytidine => NH3 + Deoxyuridine  (cytosol)
   Genes: KEEIED_02265 or KEEIED_03280

24. dCMP aminohydrolase (rxn01217_c0), EC 3.5.4.12
   H2O + H+ + dCMP => NH3 + dUMP  (cytosol)
   Genes: KEEIED_02265

25. 2'-Deoxyuridine 5'-monophosphate phosphohydrolase (rxn01521_c0), EC 3.1.3.5
   H2O + dUMP => Phosphate + Deoxyuridine  (cytosol)
   Genes: KEEIED_04390 or KEEIED_09510 or KEEIED_09515

26. RXN-8850 (rxn37797_c0), EC 2.1.1.148
   NADPH + H+ + 5-10-Methylenetetrahydrofolate + dUMP <=> NADP + Tetrahydrofolate + dTMP  (cytosol)
   Genes: KEEIED_03815

27. Thymidylate 5'-phosphohydrolase (rxn01145_c0), EC 3.1.3.35, 3.1.3.5
   H2O + dTMP => Phosphate + Thymidine  (cytosol)
   Genes: KEEIED_04390 or KEEIED_09510 or KEEIED_09515

28. (S)-Dihydroorotate amidohydrolase (rxn01465_c0), EC 3.5.2.3
   H2O + S-Dihydroorotate <=> H+ + N-Carbamoyl-L-aspartate  (cytosol)
   Genes: KEEIED_04245 or KEEIED_06680

29. Cytidine-5'-monophosphate phosphohydrolase (rxn00363_c0), EC 3.1.3.5, 3.1.3.91
   H2O + CMP => Phosphate + Cytidine  (cytosol)
   Genes: KEEIED_04390 or KEEIED_09510 or KEEIED_09515

30. Cytidine aminohydrolase (rxn01368_c0), EC 3.5.4.5
   H2O + H+ + Cytidine => NH3 + Uridine  (cytosol)
   Genes: KEEIED_02265 or KEEIED_03280

31. hydrogen-carbonate:L-glutamine amido-ligase (ADP-forming, carbamate-phosphorylating) (rxn00414_c0), EC 6.3.5.5
   H2O + 2 ATP + L-Glutamine + H2CO3 => 2 ADP + Phosphate + L-Glutamate + 2 H+ + Carbamoylphosphate  (cytosol)
   Genes: KEEIED_06675 and KEEIED_06670

32. Carbamoyl-phosphate:L-aspartate carbamoyltransferase (rxn01018_c0), EC 2.1.3.2
   L-Aspartate + Carbamoylphosphate => Phosphate + H+ + N-Carbamoyl-L-aspartate  (cytosol)
   Genes: KEEIED_06685

33. (S)-dihydroorotate:NAD+ oxidoreductase (rxn01361_c0), EC 1.3.1.14, 1.3.3.2
   NAD + S-Dihydroorotate <=> NADH + H+ + Orotate  (cytosol)
   Genes: KEEIED_06665 or KEEIED_06660

34. Orotidine-5'-phosphate:diphosphate phospho-alpha-D-ribosyl-transferase (rxn01362_c0), EC 2.4.2.10
   PRPP + Orotate => PPi + H+ + Orotidylic acid  (cytosol)
   Genes: KEEIED_06650

35. orotidine-5'-phosphate carboxy-lyase (UMP-forming) (rxn00710_c0), EC 4.1.1.23
   H+ + Orotidylic acid => CO2 + UMP  (cytosol)
   Genes: KEEIED_06655

36. NADPH:oxidized-thioredoxin oxidoreductase (rxn05289_c0), EC 1.6.4.5, 1.8.1.9
   NADP + trdrd => NADPH + H+ + trdox  (cytosol)
   Genes: KEEIED_00995 or KEEIED_07550

37. ATP:UDP phosphotransferase (rxn00117_c0), EC 2.7.4.6
   ATP + UDP => ADP + UTP  (cytosol)

38. Uridine triphosphate pyrophosphohydrolase (rxn00463_c0), EC 3.6.1.19, 3.6.1.8
   H2O + UTP => PPi + 2 H+ + UMP  (cytosol)
   Genes: KEEIED_08235

39. UTP:L-glutamine amido-ligase (ADP-forming) (rxn00412_c0), EC 6.3.4.2
   H2O + ATP + L-Glutamine + UTP => ADP + Phosphate + L-Glutamate + CTP + 2 H+  (cytosol)
   Genes: KEEIED_08255

40. 2'-Deoxyuridine 5'-triphosphate:oxydized-thioredoxin 2'-oxidoreductase (rxn05235_c0), EC 1.17.4.2
   CTP + trdrd => H2O + dCTP + trdox  (cytosol)
   Genes: KEEIED_06110 or KEEIED_09255

41. CTP diphosphohydrolase (diphosphate-forming) (rxn00367_c0), EC 3.6.1.-, 3.6.1.65, 3.6.1.8
   H2O + CTP => PPi + CMP + 2 H+  (cytosol)
   Genes: KEEIED_08235

42. 2'-Deoxyuridine 5'-triphosphate:oxydized-thioredoxin 2'-oxidoreductase (rxn05236_c0), EC 1.17.4.2
   UTP + trdrd => H2O + dUTP + trdox  (cytosol)
   Genes: KEEIED_06110 or KEEIED_09255

43. dUTP nucleotidohydrolase (rxn01519_c0), EC 3.6.1.19, 3.6.1.23
   H2O + dUTP => PPi + 2 H+ + dUMP  (cytosol)
   Genes: KEEIED_06075

44. UTP:ammonia ligase(ADP-forming) (rxn00410_c0), EC 6.3.4.2
   ATP + NH3 + UTP => ADP + Phosphate + CTP + 2 H+  (cytosol)
   Genes: KEEIED_08255

Genes: KEEIED_06305, KEEIED_02545, KEEIED_04390, KEEIED_09510, KEEIED_09515, KEEIED_06110, KEEIED_09255, KEEIED_06655, KEEIED_02265, KEEIED_06650, KEEIED_04245, KEEIED_06680, KEEIED_08235, KEEIED_07645, KEEIED_02260, KEEIED_08255, KEEIED_06685, KEEIED_06675, KEEIED_06670, KEEIED_01905, KEEIED_06665, KEEIED_06660, KEEIED_03355, KEEIED_03280, KEEIED_06990, KEEIED_06075, KEEIED_00995, KEEIED_07550, KEEIED_03815